A KEGG organism pathway
Organism: Mycobacterium tuberculosis Beijing/NITR203 (Prokaryotes > Bacteria > Actinomycetota > Mycobacterium)
Genes are placed on KEGG's reference pathway by orthology. The organism may not use every step.

Reaction sequence 1
Step 1: 5-Phospho-alpha-D-ribose 1-diphosphate <=> 1-(5-Phospho-D-ribosyl)-ATP. 1-(5-Phospho-D-ribosyl)-ATP + Diphosphate <=> ATP + 5-Phospho-alpha-D-ribose 1-diphosphate (R01071, EC 2.4.2.17). Catalysed by ATP phosphoribosyltransferase: hisG (J112_11355).
Step 2: 1-(5-Phospho-D-ribosyl)-ATP => Phosphoribosyl-AMP. 1-(5-Phospho-D-ribosyl)-ATP + H2O <=> Phosphoribosyl-AMP + Diphosphate (R04035, EC 3.6.1.31). Catalysed by phosphoribosyl-ATP pyrophosphohydrolase: hisE (J112_11360).
Step 3: Phosphoribosyl-AMP => 5-(5-Phospho-D-ribosylaminoformimino)-1-(5-phosphoribosyl)-imidazole-4-carboxamide. Phosphoribosyl-AMP + H2O <=> 5-(5-Phospho-D-ribosylaminoformimino)-1-(5-phosphoribosyl)-imidazole-4-carboxamide (R04037, EC 3.5.4.19). Catalysed by phosphoribosyl-AMP cyclohydrolase: hisI (J112_08600).
Step 4: 5-(5-Phospho-D-ribosylaminoformimino)-1-(5-phosphoribosyl)-imidazole-4-carboxamide <=> N-(5'-Phospho-D-1'-ribulosylformimino)-5-amino-1-(5''-phospho-D-ribosyl)-4-imidazolecarboxamide (R04640, EC 5.3.1.16). Catalysed by phosphoribosyl isomerase A: J112_08585.
Step 5: N-(5'-Phospho-D-1'-ribulosylformimino)-5-amino-1-(5''-phospho-D-ribosyl)-4-imidazolecarboxamide => D-erythro-1-(Imidazol-4-yl)glycerol 3-phosphate. N-(5'-Phospho-D-1'-ribulosylformimino)-5-amino-1-(5''-phospho-D-ribosyl)-4-imidazolecarboxamide + L-Glutamine <=> D-erythro-1-(Imidazol-4-yl)glycerol 3-phosphate + 1-(5'-Phosphoribosyl)-5-amino-4-imidazolecarboxamide + L-Glutamate (R04558, EC 4.3.2.10). Catalysed by imidazole glycerol-phosphate synthase subunit HisF: J112_08595; imidazole glycerol-phosphate synthase subunit HisH: hisH (J112_08580).
Step 6: D-erythro-1-(Imidazol-4-yl)glycerol 3-phosphate => 3-(Imidazol-4-yl)-2-oxopropyl phosphate. D-erythro-1-(Imidazol-4-yl)glycerol 3-phosphate <=> 3-(Imidazol-4-yl)-2-oxopropyl phosphate + H2O (R03457, EC 4.2.1.19). Catalysed by imidazoleglycerol-phosphate dehydratase: hisB (J112_08575).
Step 7: 3-(Imidazol-4-yl)-2-oxopropyl phosphate <=> L-Histidinol phosphate. L-Histidinol phosphate + 2-Oxoglutarate <=> 3-(Imidazol-4-yl)-2-oxopropyl phosphate + L-Glutamate (R03243, EC 2.6.1.9). Catalysed by histidinol-phosphate aminotransferase: J112_08570, J112_20280, J112_11970.
Step 8: L-Histidinol phosphate => L-Histidinol. L-Histidinol phosphate + H2O <=> L-Histidinol + Orthophosphate (R03013, EC 3.1.3.15). Catalysed by histidinol-phosphatase: J112_16825.
Step 9: L-Histidinol => L-Histidinal. L-Histidinol + NAD+ <=> L-Histidinal + NADH + H+ (R03012, EC 1.1.1.23). Catalysed by histidinol dehydrogenase: hisD (J112_08565).
Step 10: L-Histidinal => L-Histidine. L-Histidinal + H2O + NAD+ <=> L-Histidine + NADH + H+ (R01163, EC 1.1.1.23). Catalysed by histidinol dehydrogenase: hisD.

Reaction sequence 2
Step 1: L-Glutamate + L-Cysteine => gamma-L-Glutamyl-L-cysteine. ATP + L-Glutamate + L-Cysteine <=> ADP + Orthophosphate + gamma-L-Glutamyl-L-cysteine (R00894, EC 6.3.2.2). Catalysed by glutamate---cysteine ligase: J112_19905.
Step 2: New starting compound: L-Histidine => Hercynine. L-Histidine + 3 S-Adenosyl-L-methionine + H+ <=> Hercynine + 3 S-Adenosyl-L-homocysteine (R01169, EC 2.1.1.44). Catalysed by L-histidine Nalpha-methyltransferase: J112_19890.
Step 3: gamma-L-Glutamyl-L-cysteine + Hercynine => gamma-L-Glutamyl-S-(hercyn-2-yl)-L-cysteine S-oxide. Hercynine + gamma-L-Glutamyl-L-cysteine + Oxygen <=> gamma-L-Glutamyl-S-(hercyn-2-yl)-L-cysteine S-oxide + H2O (R11013, EC 1.14.99.50). Catalysed by gamma-glutamyl hercynylcysteine S-oxide synthase: J112_19900.
Step 4: gamma-L-Glutamyl-S-(hercyn-2-yl)-L-cysteine S-oxide => S-(Hercyn-2-yl)-L-cysteine S-oxide. gamma-L-Glutamyl-S-(hercyn-2-yl)-L-cysteine S-oxide + H2O <=> S-(Hercyn-2-yl)-L-cysteine S-oxide + L-Glutamate (R11021, EC 3.5.1.118). Catalysed by gamma-glutamyl hercynylcysteine S-oxide hydrolase: J112_19895.
Step 5: S-(Hercyn-2-yl)-L-cysteine S-oxide => Ergothioneine. S-(Hercyn-2-yl)-L-cysteine S-oxide + Reduced acceptor <=> Ergothioneine + Pyruvate + Ammonia + Acceptor (R11023, EC 4.4.1.36). Catalysed by hercynylcysteine S-oxide lyase: J112_19885.

Further reactions
* Imidazole-4-acetaldehyde => Imidazole-4-acetate. Imidazole-4-acetaldehyde + NAD+ + H2O <=> Imidazole-4-acetate + NADH + H+ (R04065, EC 1.2.1.3). Catalysed by aldehyde dehydrogenase (NAD+): J112_01215, J112_04130, J112_00805.
* N-Methylhistamine => Methylimidazole acetaldehyde. N-Methylhistamine + H2O + Oxygen <=> Methylimidazole acetaldehyde + Ammonia + Hydrogen peroxide (R04674, EC 1.4.3.4). Catalysed by monoamine oxidase: J112_16995.

The pathway described above: Histidine metabolism - Mycobacterium tuberculosis Beijing/NITR203
KEGG pathway mtj00340
Class: Metabolism > Amino acid metabolism

Modules complete in this genome
* Histidine biosynthesis, PRPP => histidine (M00026)
* Ergothioneine biosynthesis, bacteria, histidine => ergothioneine (M01062)
